One subsystem of 2508949.3 (emmamglass/ProbioticsAndWomensHealth), a genome-scale metabolic model of Candidatus Borkfalkia ceftriaxoniphila: 3 reactions.
The model file names no subsystems; reactions are grouped by the subsystem or pathway that their identifiers have in BiGG, VMH, KEGG or MetaCyc, so a group may be only a fragment of its pathway.

reaction | equation | compartment | EC | gene rule | PMID
RXN-7589 | O2 + 2-Oxoglutarate + Gibberellin A14 ⇌ CO2 + Succinate + Gibberellin A37 open lactone | cytosol | 1.14.11.- | - | -
rxn43642_c | Gibberellin A36 + NADP + O2 + 2-Oxoglutarate ⇌ NADPH + 2 CO2 + Succinate + Gibberellin A4 | cytosol | - | - | -
RXN-7590 | Gibberellin A37 open lactone + O2 + 2-Oxoglutarate ⇌ H2O + CO2 + Succinate + Gibberellin A36 | cytosol | 1.14.11.- | - | -

Subsystem: gibberellin biosynthesis II (early C-3 hydroxylation)